One subsystem of 157688.7 (emmamglass/ProbioticsAndWomensHealth), a genome-scale metabolic model of Leptotrichia hofstadii: 13 reactions and 15 genes.
The model file names no subsystems; reactions are grouped by the subsystem or pathway that their identifiers have in BiGG, VMH, KEGG or MetaCyc, so a group may be only a fragment of its pathway.
The model names genes by KEGG entries, such as lhf:JCM16775_1878. These are probably homologs, not this organism's own genes.

1. Stachyose Fructohydrolase, EC 3.2.1.26
   Stachyose + H2O <=> Manninotriose + D-Fructose  (cytosol)
   Genes: lhf:JCM16775_1878

2. Sucrose Alpha-Glucohydrolase, EC 3.2.1.10, 3.2.1.20, 3.2.1.26
   H2O + Sucrose <=> D-Fructose + ALPHA-D-GLUCOSE  (cytosol)
   Genes: lhf:JCM16775_1878 or cbt:CLH_1956

3. Raffinose Fructohydrolase, EC 3.2.1.26
   Melitose + H2O <=> Melibiose + D-Fructose  (cytosol)
   Genes: lhf:JCM16775_1878

4. Protein-N(pai)-phosphohistidine:sugar N(pai)-phosphotransferase, EC 2.7.1.69
   beta-Lactose + Protein N-pros-phosphohistidine <=> Lactose-6-phosphate + Protein histidine  (cytosol)
   Genes: dpm:FNV33_06650 or dpm:FNV33_06645 or lhg:JMUB5056_1301 or lhf:JCM16775_1974 or lhf:JCM16775_1975

5. Lactose 6-phosphate 6-phosphogalactohydrolase, EC 3.2.1.85
   H2O + Lactose-6-phosphate <=> beta-D-Glucose + 6-Phospho-D-galactose  (cytosol)
   Genes: lhf:JCM16775_1973

6. D-Galactose 6-phosphate ketol-isomerase, EC 5.3.1.26
   6-Phospho-D-galactose <=> D-Tagatose 6-phosphate  (cytosol)
   Genes: lhf:JCM16775_1978 or lhf:JCM16775_1979

7. ATP:D-tagatose-6-phosphate 1-phosphotransferase, EC 2.7.1.11, 2.7.1.144, 2.7.1.56
   ATP + D-Tagatose 6-phosphate <=> D-Tagatose 1,6-biphosphate + ADP + H+  (cytosol)
   Genes: lhf:JCM16775_1977 or lhf:JCM16775_1428

8. CTP:D-Tagatose 6-phosphate 1-phosphotransferase, EC 2.7.1.11
   CTP + D-Tagatose 6-phosphate <=> H+ + CDP + D-Tagatose 1,6-biphosphate  (cytosol)
   Genes: lhf:JCM16775_1428

9. ITP:D-Tagatose 6-phosphate 1-phosphotransferase, EC 2.7.1.11
   ITP + D-Tagatose 6-phosphate <=> H+ + IDP + D-Tagatose 1,6-biphosphate  (cytosol)
   Genes: lhf:JCM16775_1428

10. UTP:D-Tagatose 6-phosphate 1-phosphotransferase, EC 2.7.1.11
   UTP + D-Tagatose 6-phosphate <=> UDP + H+ + D-Tagatose 1,6-biphosphate  (cytosol)
   Genes: lhf:JCM16775_1428

11. D-Tagatose 1,6-Bisphosphate D-Glyceraldehyde-3-Phosphate-Lyase (Glycerone-Phosphate-Forming), EC 4.1.2.40
   D-Tagatose 1,6-biphosphate <=> Glycerone-phosphate + Glyceraldehyde3-phosphate  (cytosol)
   Genes: lhf:JCM16775_1976

12. Protein-N(pai)-phosphohistidine:sugar N(pai)-phosphotransferase, EC 2.7.1.69
   Dulcose + Protein N-pros-phosphohistidine <=> Galactitol 1-phosphate + Protein histidine  (cytosol)
   Genes: lhf:JCM16775_1958

13. 4-epimerase, EC 5.1.3.2
   UDP-glucose <=> UDP-galactose  (cytosol)
   Genes: lhf:JCM16775_0260

Subsystem: Galactose metabolism